Nitrogen metabolism - Streptomyces sp. SirexAA-E
KEGG pathway ssx00910
Organism: Streptomyces sp. SirexAA-E (Prokaryotes > Bacteria > Actinomycetota > Streptomyces)
Genes are placed on KEGG's reference pathway by orthology. The organism may not use every step.
Only part of this genome's gene assignments is listed here.
Class: Metabolism > Energy metabolism

## Reactions
  Nitrate <=> Nitrite. Nitrite + Acceptor + H2O <=> Nitrate + Reduced acceptor (R00798, EC 1.7.99.-). Catalysed by assimilatory nitrate reductase catalytic subunit: SACTE_2655.
  Ammonia => L-Glutamine. ATP + L-Glutamate + Ammonia <=> ADP + Orthophosphate + L-Glutamine (R00253, EC 6.3.1.2). Catalysed by glutamine synthetase: SACTE_1034, SACTE_1619, SACTE_1629, SACTE_1676.
  L-Glutamate <=> Ammonia. L-Glutamate + NAD+ + H2O <=> 2-Oxoglutarate + Ammonia + NADH + H+ (R00243, EC 1.4.1.2). Catalysed by glutamate dehydrogenase: SACTE_2468.
  L-Glutamate <=> Ammonia. L-Glutamate + NADP+ + H2O <=> 2-Oxoglutarate + Ammonia + NADPH + H+ (R00248, EC 1.4.1.13, 1.4.1.4). Catalysed by glutamate dehydrogenase (NADP+): SACTE_4198; glutamate synthase (NADPH) large chain: SACTE_1450; glutamate synthase (NADPH) small chain: SACTE_1449.
  L-Glutamine => L-Glutamate. 2 L-Glutamate + NADP+ <=> L-Glutamine + 2-Oxoglutarate + NADPH + H+ (R00114, EC 1.4.1.13). Catalysed by glutamate synthase (NADPH) large chain: SACTE_1450; glutamate synthase (NADPH) small chain: SACTE_1449.
  CO2 => HCO3-. HCO3- + H+ <=> CO2 + H2O (R10092, EC 4.2.1.1). Catalysed by carbonic anhydrase: SACTE_1522, SACTE_3011.
  2-Nitropropane => Nitrite. Ethylnitronate + Oxygen + Reduced FMN <=> Acetaldehyde + Nitrite + FMN + H2O (R00025, EC 1.13.12.16). Catalysed by nitronate monooxygenase: SACTE_1965.

## Other genes on the map
  SACTE_1910: major facilitator superfamily MFS_1 [K02575]
